Cardiolipin Biosynthesis CL(i-12:0/i-18:0/a-15:0/i-16:0)[rac] (SMP0523058)

Organism: Mus musculus
Category: Metabolite Pathway / Metabolic

Summary:
Cardiolipin (CL) is an important component of the inner mitochondrial membrane where it constitutes about 20% of the total lipid composition. It is essential for the optimal function of numerous enzymes that are involved in mitochondrial energy metabolism (Wikipedia). Cardiolipin biosynthesis occurs mainly in the mitochondria, but there also exists an alternative synthesis route for CDP-diacylglycerol that takes place in the endoplasmic reticulum. This second route may supplement this pathway. All membrane-localized enzymes are coloured dark green in the image. First, dihydroxyacetone phosphate (or glycerone phosphate) from glycolysis is used by the cytosolic enzyme glycerol-3-phosphate dehydrogenase [NAD(+)] to synthesize sn-glycerol 3-phosphate. Second, the mitochondrial outer membrane enzyme glycerol-3-phosphate acyltransferase esterifies an acyl-group to the sn-1 position of sn-glycerol 3-phosphate to form 1-acyl-sn-glycerol 3-phosphate (lysophosphatidic acid or LPA). Third, the enzyme 1-acyl-sn-glycerol-3-phosphate acyltransferase converts LPA into phosphatidic acid (PA or 1,2-diacyl-sn-glycerol 3-phosphate) by esterifying an acyl-group to the sn-2 position of the glycerol backbone. PA is then transferred to the inner mitochondrial membrane to continue cardiolipin synthesis. Fourth, magnesium-dependent phosphatidate cytidylyltransferase catalyzes the conversion of PA into CDP-diacylglycerol. Fifth, CDP-diacylglycerol--glycerol-3-phosphate 3-phosphatidyltransferase synthesizes phosphatidylglycerophosphate (PGP). Sixth, phosphatidylglycerophosphatase and protein-tyrosine phosphatase dephosphorylates PGP to form phosphatidylglycerol (PG). Last, cardiolipin synthase catalyzes the synthesis of cardiolipin by transferring a phosphatidyl group from a second CDP-diacylglycerol to PG. It requires a divalent metal cation cofactor.

References:
PMID 3027100, PMID 3755721, PMID 3015943, PMID 1721057, PMID 16682971, PMID 16141072